Metabolic pathways - Octadecabacter arcticus (part 3 of 8)
KEGG pathway oar01100
Organism: Octadecabacter arcticus (Prokaryotes > Bacteria > Alphaproteobacteria > Octadecabacter)
Genes are placed on KEGG's reference pathway by orthology. The organism may not use every step.

Lipoic acid biosynthesis, plants and bacteria, octanoyl-ACP => dihydrolipoyl-E2/H (module M00881, complete in this genome)
2) [Lipoyl-carrier protein E2]-N6-octanoyl-L-lysine <=> Enzyme N6-(dihydrolipoyl)lysine. [Lipoyl-carrier protein E2]-N6-octanoyl-L-lysine + [Fe-S] cluster scaffold protein carrying a [4Fe-4S]2+ cluster + 2 S-Adenosyl-L-methionine + 2 Reduced [2Fe-2S] ferredoxin + 8 H+ <=> Enzyme N6-(dihydrolipoyl)lysine + [Fe-S] cluster scaffold protein + 2 Hydrogen sulfide + 4 Fe2+ + 2 L-Methionine + 2 5'-Deoxyadenosine + 2 Oxidized [2Fe-2S] ferredoxin (R12423, EC 2.8.1.8). Catalysed by lipoyl synthase: lipA (OA238_c19050).
3) From the substrate of step 1: Octanoyl-[acp] <=> [Glycine cleavage system H]-N6-octanoyl-L-lysine. Octanoyl-[acp] + Glycine cleavage system H <=> [Glycine cleavage system H]-N6-octanoyl-L-lysine + Acyl-carrier protein (R12428, EC 2.3.1.181). Catalysed by lipoyl(octanoyl) transferase: lipB.
4) [Glycine cleavage system H]-N6-octanoyl-L-lysine <=> Dihydrolipoylprotein. [Glycine cleavage system H]-N6-octanoyl-L-lysine + [Fe-S] cluster scaffold protein carrying a [4Fe-4S]2+ cluster + 2 S-Adenosyl-L-methionine + 2 Reduced [2Fe-2S] ferredoxin + 8 H+ <=> Dihydrolipoylprotein + [Fe-S] cluster scaffold protein + 2 Hydrogen sulfide + 4 Fe2+ + 2 L-Methionine + 2 5'-Deoxyadenosine + 2 Oxidized [2Fe-2S] ferredoxin (R12424, EC 2.8.1.8). Catalysed by lipoyl synthase: lipA.

Guanine ribonucleotide degradation, GMP => Urate (module M00959, complete in this genome)
1) GMP <=> Guanosine. GMP + H2O <=> Guanosine + Orthophosphate (R01227, EC 3.1.3.5). Catalysed by 5'/3'-nucleotidase: surE; 5'-nucleotidase / UDP-sugar diphosphatase: OA238_c32940.
2) Guanosine <=> Guanine. Guanosine + Orthophosphate <=> Guanine + alpha-D-Ribose 1-phosphate (R02147, EC 2.4.2.1). Catalysed by purine-nucleoside phosphorylase: OA238_c04480; purine-nucleoside phosphorylase: deoD; purine-nucleoside/S-methyl-5'-thioadenosine phosphorylase / adenosine deaminase: OA238_c32240.
3) Guanine <=> Xanthine. Guanine + H2O <=> Xanthine + Ammonia (R01676, EC 3.5.4.3). Catalysed by guanine deaminase: guaD (OA238_c27900).
4) Xanthine <=> Urate. Reaction R02103 (xdhA, xdhB), as in step 7 of module M00958.

Ectoine degradation, ectoine => aspartate (module M00919, complete in this genome)
1) Ectoine <=> N(alpha)-Acetyl-L-2,4-diaminobutyrate. Ectoine + H2O <=> N(alpha)-Acetyl-L-2,4-diaminobutyrate (R09800, EC 3.5.4.44). Catalysed by ectoine hydrolase: eutD1 (OA238_c05420), eutD2 (OA238_c23670).
2) N(alpha)-Acetyl-L-2,4-diaminobutyrate <=> L-2,4-Diaminobutanoate. N(alpha)-Acetyl-L-2,4-diaminobutyrate + H2O <=> L-2,4-Diaminobutanoate + Acetate (R09801, EC 3.5.1.125). Catalysed by N2-acetyl-L-2,4-diaminobutanoate deacetylase: eutE (OA238_c23680), OA238_c32660.
3) L-2,4-Diaminobutanoate <=> L-Aspartate 4-semialdehyde. L-Glutamate + L-Aspartate 4-semialdehyde <=> 2-Oxoglutarate + L-2,4-Diaminobutanoate (R06977, EC 2.6.1.76). Catalysed by L-2,4-diaminobutyrate transaminase: OA238_c32630.
4) L-Aspartate 4-semialdehyde <=> L-Aspartate. L-Aspartate 4-semialdehyde + NAD+ + H2O <=> L-Aspartate + NADH + H+ (R09805, EC 1.2.1.-). Catalysed by aspartate-semialdehyde dehydrogenase: OA238_c32640.

Thiamine salvage pathway, HMP/HET => TMP (module M00899, complete in this genome)
1) 5-(2-Hydroxyethyl)-4-methylthiazole <=> 4-Methyl-5-(2-phosphooxyethyl)thiazole. ATP + 5-(2-Hydroxyethyl)-4-methylthiazole <=> ADP + 4-Methyl-5-(2-phosphooxyethyl)thiazole (R04448, EC 2.7.1.50). Catalysed by hydroxyethylthiazole kinase: thiM (OA238_c15910).
2) New starting compound: 4-Amino-5-hydroxymethyl-2-methylpyrimidine <=> 4-Amino-2-methyl-5-(phosphooxymethyl)pyrimidine. ATP + 4-Amino-5-hydroxymethyl-2-methylpyrimidine <=> ADP + 4-Amino-2-methyl-5-(phosphooxymethyl)pyrimidine (R03471, EC 2.7.1.49). Catalysed by hydroxymethylpyrimidine/phosphomethylpyrimidine kinase: thiD2 (OA238_c15930), thiD1 (OA238_c18450), thiD (OA238_c39740).
3) 4-Amino-2-methyl-5-(phosphooxymethyl)pyrimidine <=> 4-Amino-5-hydroxymethyl-2-methylpyrimidine diphosphate. ATP + 4-Amino-2-methyl-5-(phosphooxymethyl)pyrimidine <=> ADP + 4-Amino-5-hydroxymethyl-2-methylpyrimidine diphosphate (R04509, EC 2.7.4.7). Catalysed by hydroxymethylpyrimidine/phosphomethylpyrimidine kinase: thiD2, thiD1, thiD.
4) 4-Amino-5-hydroxymethyl-2-methylpyrimidine diphosphate + 4-Methyl-5-(2-phosphooxyethyl)thiazole <=> Thiamin monophosphate. 4-Amino-5-hydroxymethyl-2-methylpyrimidine diphosphate + 4-Methyl-5-(2-phosphooxyethyl)thiazole <=> Diphosphate + Thiamin monophosphate (R03223, EC 2.5.1.3). Catalysed by thiamine-phosphate pyrophosphorylase: thiE1 (OA238_c15920), thiE2 (OA238_c18410), OA238_c18680, thiE3 (OA238_c39780).

Serine biosynthesis, glycerate-3P => serine (module M00020, complete in this genome)
1) 3-Phospho-D-glycerate <=> 3-Phosphonooxypyruvate. 3-Phospho-D-glycerate + NAD+ <=> 3-Phosphonooxypyruvate + NADH + H+ (R01513, EC 1.1.1.95). Catalysed by D-3-phosphoglycerate dehydrogenase / 2-oxoglutarate reductase: serA (OA238_c00310), OA238_c13280.
2) 3-Phosphonooxypyruvate <=> O-Phospho-L-serine. O-Phospho-L-serine + 2-Oxoglutarate <=> 3-Phosphonooxypyruvate + L-Glutamate (R04173, EC 2.6.1.52). Catalysed by phosphoserine aminotransferase: serC (OA238_c00320).
3) O-Phospho-L-serine <=> L-Serine. O-Phospho-L-serine + H2O <=> L-Serine + Orthophosphate (R00582, EC 3.1.3.3). Catalysed by phosphoserine phosphatase: serB (OA238_c00460).

Proline biosynthesis, glutamate => proline (module M00015, complete in this genome)
1) L-Glutamate <=> L-Glutamyl 5-phosphate. ATP + L-Glutamate <=> ADP + L-Glutamyl 5-phosphate (R00239, EC 2.7.2.11). Catalysed by glutamate 5-kinase: proB1 (OA238_c18630), proB2 (OA238_c34250).
2) L-Glutamyl 5-phosphate <=> L-Glutamate 5-semialdehyde. L-Glutamate 5-semialdehyde + Orthophosphate + NADP+ <=> L-Glutamyl 5-phosphate + NADPH + H+ (R03313, EC 1.2.1.41). Catalysed by glutamate-5-semialdehyde dehydrogenase: proA1 (OA238_c18640), proA2 (OA238_c34230).
3) L-Glutamate 5-semialdehyde <=> (S)-1-Pyrroline-5-carboxylate. L-Glutamate 5-semialdehyde <=> (S)-1-Pyrroline-5-carboxylate + H2O (R03314). Non-enzymatic.
4) (S)-1-Pyrroline-5-carboxylate <=> L-Proline. L-Proline + NADP+ <=> (S)-1-Pyrroline-5-carboxylate + NADPH + H+ (R01251, EC 1.5.1.2). Catalysed by pyrroline-5-carboxylate reductase: proC1 (OA238_c33910), proC2 (OA238_c34240).

UDP-Glc biosynthesis, Glc => UDP-Glc (module M00549, complete in this genome)
1) alpha-D-Glucose <=> alpha-D-Glucose 6-phosphate. ATP + alpha-D-Glucose <=> ADP + alpha-D-Glucose 6-phosphate (R01786, EC 2.7.1.2). Catalysed by glucokinase: glk1 (OA238_c14750), glk2 (OA238_c40230).
2) alpha-D-Glucose 6-phosphate <=> D-Glucose 1-phosphate. D-Glucose 1-phosphate <=> alpha-D-Glucose 6-phosphate (R00959, EC 5.4.2.2). Catalysed by phosphoglucomutase: pgm (OA238_c34200).
3) D-Glucose 1-phosphate <=> UDP-glucose. Reaction R00289 (OA238_c46010, OA238_c47910), as in step 1 of module M00854.

Betaine biosynthesis, choline => betaine (module M00555, complete in this genome)
1) Choline <=> Betaine aldehyde. Choline + Acceptor <=> Betaine aldehyde + Reduced acceptor (R01025, EC 1.1.99.1). Catalysed by choline dehydrogenase: betA1 (OA238_c05890), betA2 (OA238_c44990).
2) Betaine aldehyde <=> Betaine. Betaine aldehyde + NAD+ + H2O <=> Betaine + NADH + 2 H+ (R02565, EC 1.2.1.8). Catalysed by betaine-aldehyde dehydrogenase: hpcC (OA238_160p1110), betB (OA238_c05880). Alternatively: Betaine aldehyde + NADP+ + H2O <=> Betaine + NADPH + 2 H+ (R02566, EC 1.2.1.8). Catalysed by betaine-aldehyde dehydrogenase: hpcC, betB.

Arginine biosynthesis, ornithine => arginine (module M00844, complete in this genome)
1) Carbamoyl phosphate + L-Ornithine <=> L-Citrulline. Carbamoyl phosphate + L-Ornithine <=> Orthophosphate + L-Citrulline (R01398, EC 2.1.3.3). Catalysed by ornithine carbamoyltransferase: argF (OA238_c33400).
2) L-Citrulline + L-Aspartate <=> N-(L-Arginino)succinate. ATP + L-Citrulline + L-Aspartate <=> AMP + Diphosphate + N-(L-Arginino)succinate (R01954, EC 6.3.4.5). Catalysed by argininosuccinate synthase: argG (OA238_c44430).
3) N-(L-Arginino)succinate <=> L-Arginine + Fumarate. N-(L-Arginino)succinate <=> Fumarate + L-Arginine (R01086, EC 4.3.2.1). Catalysed by argininosuccinate lyase: argH (OA238_c37380).

GDP-Man biosynthesis, Fru-6P => GDP-Man (module M01000, complete in this genome)
1) D-Fructose 6-phosphate <=> D-Mannose 6-phosphate. D-Mannose 6-phosphate <=> D-Fructose 6-phosphate (R00772, EC 5.3.1.8). Catalysed by mannose-1-phosphate guanylyltransferase / mannose-6-phosphate isomerase: algA (OA238_c30910).
2) D-Mannose 6-phosphate <=> D-Mannose 1-phosphate (R01818, EC 5.4.2.8). Catalysed by phosphomannomutase: rfbK (OA238_c30890).
3) D-Mannose 1-phosphate <=> GDP-mannose. GTP + D-Mannose 1-phosphate <=> Diphosphate + GDP-mannose (R00885, EC 2.7.7.13). Catalysed by mannose-1-phosphate guanylyltransferase / mannose-6-phosphate isomerase: algA.

Cysteine biosynthesis, serine => cysteine (module M00021, complete in this genome)
1) L-Serine <=> O-Acetyl-L-serine. L-Serine + Acetyl-CoA <=> O-Acetyl-L-serine + CoA (R00586, EC 2.3.1.30). Catalysed by serine O-acetyltransferase: cysE (OA238_c11010).
2) O-Acetyl-L-serine + Hydrogen sulfide <=> L-Cysteine. O-Acetyl-L-serine + Hydrogen sulfide <=> L-Cysteine + Acetate (R00897, EC 2.5.1.47). Catalysed by cysteine synthase: OA238_c20370.

C10-C20 isoprenoid biosynthesis, bacteria (module M00364, complete in this genome)
1) Dimethylallyl diphosphate + Isopentenyl diphosphate <=> Geranyl diphosphate. Dimethylallyl diphosphate + Isopentenyl diphosphate <=> Diphosphate + Geranyl diphosphate (R01658, EC 2.5.1.1). Catalysed by farnesyl diphosphate synthase: ispA (OA238_c46970).
2) Geranyl diphosphate + Isopentenyl diphosphate <=> trans,trans-Farnesyl diphosphate. Geranyl diphosphate + Isopentenyl diphosphate <=> Diphosphate + trans,trans-Farnesyl diphosphate (R02003, EC 2.5.1.10). Catalysed by farnesyl diphosphate synthase: ispA.
3) trans,trans-Farnesyl diphosphate + Isopentenyl diphosphate <=> Geranylgeranyl diphosphate. Reaction R02061. No gene is listed for this step.

Polyamine biosynthesis, arginine => ornithine => putrescine (module M00134, complete in this genome)
1) L-Arginine <=> L-Ornithine. L-Arginine + H2O <=> L-Ornithine + Urea (R00551, EC 3.5.3.1). Catalysed by arginase: arcA (OA238_c21320).
2) L-Ornithine <=> Putrescine. L-Ornithine <=> Putrescine + CO2 (R00670, EC 4.1.1.17). Catalysed by ornithine decarboxylase: OA238_c25400.

Glutathione biosynthesis, glutamate => glutathione (module M00118, complete in this genome)
1) L-Glutamate <=> gamma-L-Glutamyl-L-cysteine. ATP + L-Glutamate + L-Cysteine <=> ADP + Orthophosphate + gamma-L-Glutamyl-L-cysteine (R00894, EC 6.3.2.2). Catalysed by glutamate---cysteine ligase: OA238_c37550; glutamate---cysteine ligase / carboxylate-amine ligase: OA238_c11730.
2) gamma-L-Glutamyl-L-cysteine <=> Glutathione. ATP + gamma-L-Glutamyl-L-cysteine + Glycine <=> ADP + Orthophosphate + Glutathione (R00497, EC 6.3.2.3). Catalysed by glutathione synthase: gshB (OA238_c04690).

Phosphate acetyltransferase-acetate kinase pathway, acetyl-CoA => acetate (module M00579, complete in this genome)
1) Acetyl-CoA <=> Acetyl phosphate. Acetyl-CoA + Orthophosphate <=> CoA + Acetyl phosphate (R00230, EC 2.3.1.8). Catalysed by phosphate acetyltransferase: pta2 (OA238_c35880).
2) Acetyl phosphate <=> Acetate. ATP + Acetate <=> ADP + Acetyl phosphate (R00315, EC 2.7.2.1). Catalysed by acetate kinase: ackA (OA238_c35890).

CAM (Crassulacean acid metabolism), light (module M00169, complete in this genome)
1) (S)-Malate <=> Pyruvate + CO2. (S)-Malate + NADP+ <=> Pyruvate + CO2 + NADPH + H+ (R00216, EC 1.1.1.40). Catalysed by malate dehydrogenase (oxaloacetate-decarboxylating)(NADP+): dme (OA238_c33220), maeB (OA238_c44360).
2) Pyruvate <=> Phosphoenolpyruvate. ATP + Pyruvate + Orthophosphate <=> AMP + Phosphoenolpyruvate + Diphosphate (R00206, EC 2.7.9.1). Catalysed by pyruvate, orthophosphate dikinase: ppdK (OA238_c27050).

Proline degradation, proline => glutamate (module M00970, complete in this genome)
1) L-Proline <=> (S)-1-Pyrroline-5-carboxylate. L-Proline + Quinone <=> (S)-1-Pyrroline-5-carboxylate + Hydroquinone (R01253, EC 1.5.5.2). Catalysed by RHH-type transcriptional regulator, proline utilization regulon repressor / proline dehydrogenase / delta 1-pyrroline-5-carboxylate dehydrogenase: putA (OA238_c09670).
2) (S)-1-Pyrroline-5-carboxylate <=> L-Glutamate 5-semialdehyde. L-Glutamate 5-semialdehyde <=> (S)-1-Pyrroline-5-carboxylate + H2O (R03314). Non-enzymatic.
3) L-Glutamate 5-semialdehyde <=> L-Glutamate. L-Glutamate 5-semialdehyde + NADP+ + H2O <=> L-Glutamate + NADPH + H+ (R13148, EC 1.2.1.88). Catalysed by RHH-type transcriptional regulator, proline utilization regulon repressor / proline dehydrogenase / delta 1-pyrroline-5-carboxylate dehydrogenase: putA.

UDP-GlcA/GalA biosynthesis, UDP-Glc => UDP-GlcA => UDP-GalA (module M00999, complete in this genome)
1) UDP-glucose <=> UDP-glucuronate. UDP-glucose + H2O + 2 NAD+ <=> UDP-glucuronate + 2 NADH + 2 H+ (R00286, EC 1.1.1.22). Catalysed by UDPglucose 6-dehydrogenase: ugd (OA238_c41330).
2) UDP-glucuronate <=> UDP-D-galacturonate (R01385, EC 5.1.3.6). Catalysed by UDP-glucuronate 4-epimerase: lspL (OA238_c41340).

beta-Oxidation (module M00087, partly present)
1) Palmitoyl-CoA <=> trans-Hexadec-2-enoyl-CoA. Palmitoyl-CoA + FAD <=> trans-Hexadec-2-enoyl-CoA + FADH2 (R01279, EC 1.3.8.7). Catalysed by acyl-CoA dehydrogenase: OA238_c47100.
2) trans-Hexadec-2-enoyl-CoA <=> (S)-3-Hydroxyhexadecanoyl-CoA. (S)-3-Hydroxyhexadecanoyl-CoA <=> trans-Hexadec-2-enoyl-CoA + H2O (R04738, EC 4.2.1.17). Catalysed by 3-hydroxyacyl-CoA dehydrogenase / enoyl-CoA hydratase / 3-hydroxybutyryl-CoA epimerase: fadJ (OA238_c33070).
3) (S)-3-Hydroxyhexadecanoyl-CoA <=> 3-Oxopalmitoyl-CoA. (S)-3-Hydroxyhexadecanoyl-CoA + NAD+ <=> 3-Oxopalmitoyl-CoA + NADH + H+ (R04737, EC 1.1.1.35). Catalysed by 3-hydroxyacyl-CoA dehydrogenase / enoyl-CoA hydratase / 3-hydroxybutyryl-CoA epimerase: fadJ.
4) 3-Oxopalmitoyl-CoA <=> Tetradecanoyl-CoA + Acetyl-CoA. Reaction R03991. No gene is listed for this step.
5) Tetradecanoyl-CoA <=> trans-Tetradec-2-enoyl-CoA. Tetradecanoyl-CoA + FAD <=> trans-Tetradec-2-enoyl-CoA + FADH2 (R03990, EC 1.3.8.7). Catalysed by acyl-CoA dehydrogenase: OA238_c47100.
6) trans-Tetradec-2-enoyl-CoA <=> (S)-3-Hydroxytetradecanoyl-CoA. (S)-3-Hydroxytetradecanoyl-CoA <=> trans-Tetradec-2-enoyl-CoA + H2O (R04740, EC 4.2.1.17). Catalysed by 3-hydroxyacyl-CoA dehydrogenase / enoyl-CoA hydratase / 3-hydroxybutyryl-CoA epimerase: fadJ.
7) (S)-3-Hydroxytetradecanoyl-CoA <=> 3-Oxotetradecanoyl-CoA. (S)-3-Hydroxytetradecanoyl-CoA + NAD+ <=> 3-Oxotetradecanoyl-CoA + NADH (R04739, EC 1.1.1.35). Catalysed by 3-hydroxyacyl-CoA dehydrogenase / enoyl-CoA hydratase / 3-hydroxybutyryl-CoA epimerase: fadJ.
8) 3-Oxotetradecanoyl-CoA <=> Lauroyl-CoA + Acetyl-CoA. Reaction R03858. No gene is listed for this step.
9) Lauroyl-CoA <=> 2-trans-Dodecenoyl-CoA. Lauroyl-CoA + FAD <=> 2-trans-Dodecenoyl-CoA + FADH2 (R03857, EC 1.3.8.7). Catalysed by acyl-CoA dehydrogenase: OA238_c47100.
10) 2-trans-Dodecenoyl-CoA <=> (S)-3-Hydroxydodecanoyl-CoA. (S)-3-Hydroxydodecanoyl-CoA <=> 2-trans-Dodecenoyl-CoA + H2O (R04170, EC 4.2.1.17). Catalysed by 3-hydroxyacyl-CoA dehydrogenase / enoyl-CoA hydratase / 3-hydroxybutyryl-CoA epimerase: fadJ.
11) (S)-3-Hydroxydodecanoyl-CoA <=> 3-Oxododecanoyl-CoA. (S)-3-Hydroxydodecanoyl-CoA + NAD+ <=> 3-Oxododecanoyl-CoA + NADH + H+ (R04741, EC 1.1.1.35). Catalysed by 3-hydroxyacyl-CoA dehydrogenase / enoyl-CoA hydratase / 3-hydroxybutyryl-CoA epimerase: fadJ.
12) 3-Oxododecanoyl-CoA <=> Decanoyl-CoA + Acetyl-CoA. Reaction R04742. No gene is listed for this step.
13) Decanoyl-CoA <=> trans-Dec-2-enoyl-CoA. Decanoyl-CoA + FAD <=> trans-Dec-2-enoyl-CoA + FADH2 (R04754, EC 1.3.8.7). Catalysed by acyl-CoA dehydrogenase: OA238_c47100.
14) trans-Dec-2-enoyl-CoA <=> (S)-Hydroxydecanoyl-CoA. (S)-Hydroxydecanoyl-CoA <=> trans-Dec-2-enoyl-CoA + H2O (R04744, EC 4.2.1.17). Catalysed by 3-hydroxyacyl-CoA dehydrogenase / enoyl-CoA hydratase / 3-hydroxybutyryl-CoA epimerase: fadJ.
15) (S)-Hydroxydecanoyl-CoA <=> 3-Oxodecanoyl-CoA. Reaction R04743. No gene is listed for this step.
16) 3-Oxodecanoyl-CoA <=> Octanoyl-CoA + Acetyl-CoA. Reaction R03778. No gene is listed for this step.
17) Octanoyl-CoA <=> trans-Oct-2-enoyl-CoA. Octanoyl-CoA + FAD <=> trans-Oct-2-enoyl-CoA + FADH2 (R03777, EC 1.3.8.7). Catalysed by acyl-CoA dehydrogenase: OA238_c47100.
18) trans-Oct-2-enoyl-CoA <=> (S)-3-Hydroxyoctanoyl-CoA. (S)-3-Hydroxyoctanoyl-CoA <=> trans-Oct-2-enoyl-CoA + H2O (R04746, EC 4.2.1.17). Catalysed by 3-hydroxyacyl-CoA dehydrogenase / enoyl-CoA hydratase / 3-hydroxybutyryl-CoA epimerase: fadJ.
19) (S)-3-Hydroxyoctanoyl-CoA <=> 3-Oxooctanoyl-CoA. (S)-3-Hydroxyoctanoyl-CoA + NAD+ <=> 3-Oxooctanoyl-CoA + NADH + H+ (R04745, EC 1.1.1.35). Catalysed by 3-hydroxyacyl-CoA dehydrogenase / enoyl-CoA hydratase / 3-hydroxybutyryl-CoA epimerase: fadJ.
20) 3-Oxooctanoyl-CoA <=> Hexanoyl-CoA + Acetyl-CoA. Reaction R04747. No gene is listed for this step.
21) Hexanoyl-CoA <=> trans-Hex-2-enoyl-CoA. Hexanoyl-CoA + FAD <=> trans-Hex-2-enoyl-CoA + FADH2 (R04751, EC 1.3.8.7). Catalysed by acyl-CoA dehydrogenase: OA238_c47100.
22) trans-Hex-2-enoyl-CoA <=> (S)-Hydroxyhexanoyl-CoA. (S)-Hydroxyhexanoyl-CoA <=> trans-Hex-2-enoyl-CoA + H2O (R04749, EC 4.2.1.17). Catalysed by 3-hydroxyacyl-CoA dehydrogenase / enoyl-CoA hydratase / 3-hydroxybutyryl-CoA epimerase: fadJ.
23) (S)-Hydroxyhexanoyl-CoA <=> 3-Oxohexanoyl-CoA. (S)-Hydroxyhexanoyl-CoA + NAD+ <=> 3-Oxohexanoyl-CoA + NADH + H+ (R04748, EC 1.1.1.35). Catalysed by 3-hydroxyacyl-CoA dehydrogenase / enoyl-CoA hydratase / 3-hydroxybutyryl-CoA epimerase: fadJ.
24) 3-Oxohexanoyl-CoA <=> Butanoyl-CoA + Acetyl-CoA. Acetyl-CoA + Butanoyl-CoA <=> CoA + 3-Oxohexanoyl-CoA (R01177, EC 2.3.1.9). Catalysed by acetyl-CoA C-acetyltransferase: OA238_160p1440, phaA1, fadA, phaA2, thlA, OA238_c42670.
25) Butanoyl-CoA <=> Crotonoyl-CoA. Butanoyl-CoA + FAD <=> FADH2 + Crotonoyl-CoA (R01175, EC 1.3.8.7). Catalysed by acyl-CoA dehydrogenase: OA238_c47100.
26) Crotonoyl-CoA <=> (S)-3-Hydroxybutanoyl-CoA. (S)-3-Hydroxybutanoyl-CoA <=> Crotonoyl-CoA + H2O (R03026, EC 4.2.1.150, 4.2.1.17). Catalysed by short-chain-enoyl-CoA hydratase: OA238_c41370, OA238_c48670; 3-hydroxyacyl-CoA dehydrogenase / enoyl-CoA hydratase / 3-hydroxybutyryl-CoA epimerase: fadJ.
27) (S)-3-Hydroxybutanoyl-CoA <=> Acetoacetyl-CoA. (S)-3-Hydroxybutanoyl-CoA + NAD+ <=> Acetoacetyl-CoA + NADH + H+ (R01975, EC 1.1.1.35). Catalysed by 3-hydroxyacyl-CoA dehydrogenase / enoyl-CoA hydratase / 3-hydroxybutyryl-CoA epimerase: fadJ.
28) Acetoacetyl-CoA <=> Acetyl-CoA. Reaction R00238 (OA238_160p1440, phaA1, fadA, phaA2, thlA, OA238_c42670), as in step 1 of module M00373.

Cobalamin biosynthesis, anaerobic, uroporphyrinogen III => sirohydrochlorin => cobyrinate a,c-diamide (module M00924, partly present)
1) Uroporphyrinogen III <=> Precorrin 2. 2 S-Adenosyl-L-methionine + Uroporphyrinogen III <=> 2 S-Adenosyl-L-homocysteine + Precorrin 2 (R03194, EC 2.1.1.107). Catalysed by uroporphyrin-III C-methyltransferase / precorrin-2 dehydrogenase / sirohydrochlorin ferrochelatase: cysG (OA238_c20520); uroporphyrin-III C-methyltransferase: nirE (OA238_c22130).
2) Precorrin 2 <=> Sirohydrochlorin. Precorrin 2 + NAD+ <=> Sirohydrochlorin + NADH + H+ (R03947, EC 1.3.1.76). Catalysed by uroporphyrin-III C-methyltransferase / precorrin-2 dehydrogenase / sirohydrochlorin ferrochelatase: cysG.
3) Sirohydrochlorin <=> Cobalt-sirohydrochlorin. Sirohydrochlorin + Cobalt ion <=> Cobalt-sirohydrochlorin + 2 H+ (R05807, EC 4.99.1.3). Catalysed by sirohydrochlorin cobaltochelatase: cbiX (OA238_c01930).
4) Cobalt-sirohydrochlorin <=> Cobalt-factor III. Cobalt-sirohydrochlorin + S-Adenosyl-L-methionine <=> Cobalt-factor III + S-Adenosyl-L-homocysteine (R05808, EC 2.1.1.151). Catalysed by precorrin-2/cobalt-factor-2 C20-methyltransferase: cobI (OA238_c01960).
5) Cobalt-factor III <=> Cobalt-precorrin 4. S-Adenosyl-L-methionine + Cobalt-factor III + Reduced acceptor <=> S-Adenosyl-L-homocysteine + Cobalt-precorrin 4 + Acceptor (R11580, EC 2.1.1.272). Catalysed by cobalt-precorrin 5A hydrolase / cobalt-factor III methyltransferase / precorrin-3B C17-methyltransferase: cobJ (OA238_c01970).
6) Cobalt-precorrin 4 <=> Cobalt-precorrin 5A. Cobalt-precorrin 4 + S-Adenosyl-L-methionine <=> Cobalt-precorrin 5A + S-Adenosyl-L-homocysteine (R05810, EC 2.1.1.271). Catalysed by precorrin-4/cobalt-precorrin-4 C11-methyltransferase: cobM (OA238_c01980).
7) Cobalt-precorrin 5A <=> Cobalt-precorrin 5B. Cobalt-precorrin 5A + H2O <=> Cobalt-precorrin 5B + Acetaldehyde (R07772, EC 3.7.1.12). Catalysed by cobalt-precorrin 5A hydrolase / cobalt-factor III methyltransferase / precorrin-3B C17-methyltransferase: cobJ.
8) Cobalt-precorrin 5B <=> Cobalt-precorrin 6. Cobalt-precorrin 5B + S-Adenosyl-L-methionine <=> Cobalt-precorrin 6 + S-Adenosyl-L-homocysteine (R07773, EC 2.1.1.195). Catalysed by cobalt-precorrin-5B (C1)-methyltransferase: cbiD (OA238_c22120).
9) Cobalt-precorrin 6 <=> Cobalt-dihydro-precorrin 6. Cobalt-precorrin 6 + NADH + H+ <=> Cobalt-dihydro-precorrin 6 + NAD+ (R05812, EC 1.3.1.106). Catalysed by precorrin-6A/cobalt-precorrin-6A reductase: cobK (OA238_c22110).
10) Cobalt-dihydro-precorrin 6 <=> Cobalt-precorrin 7. Cobalt-dihydro-precorrin 6 + S-Adenosyl-L-methionine <=> Cobalt-precorrin 7 + S-Adenosyl-L-homocysteine + CO2 (R07774, EC 2.1.1.196). Catalysed by precorrin-6B C5,15-methyltransferase / cobalt-precorrin-6B C5,C15-methyltransferase: cobL (OA238_c01950).
11) Cobalt-precorrin 7 <=> Cobalt-precorrin 8. Cobalt-precorrin 7 + S-Adenosyl-L-methionine <=> Cobalt-precorrin 8 + S-Adenosyl-L-homocysteine (R07775, EC 2.1.1.289). Catalysed by precorrin-6B C5,15-methyltransferase / cobalt-precorrin-6B C5,C15-methyltransferase: cobL.
12) Cobalt-precorrin 8 <=> Cobyrinate (R05814, EC 5.4.99.60). Catalysed by precorrin-8X/cobalt-precorrin-8 methylmutase: cobH (OA238_c01940).
13) Cobyrinate <=> Cob(II)yrinate a,c diamide. Cobyrinate + 2 L-Glutamine + 2 ATP + 2 H2O <=> Cob(II)yrinate a,c diamide + 2 L-Glutamate + 2 ADP + 2 Orthophosphate (R05815, EC 6.3.5.11). Catalysed by cobyrinic acid a,c-diamide synthase: cobB (OA238_c22140).

3-Hydroxypropionate bi-cycle (module M00376, partly present)
1) Acetyl-CoA <=> Malonyl-CoA. ATP + Acetyl-CoA + HCO3- <=> ADP + Orthophosphate + Malonyl-CoA (R00742, EC 6.4.1.2). Catalysed by acetyl-CoA carboxylase, biotin carboxylase subunit: accC2 (OA238_c25080), accC3 (OA238_c42840); acetyl-CoA carboxylase carboxyl transferase subunit alpha: accA (OA238_c37270); acetyl-CoA carboxylase carboxyl transferase subunit beta: accD (OA238_c01260).
2) Malonyl-CoA <=> 3-Oxopropanoate. Reaction R00740. No gene is listed for this step.
3) 3-Oxopropanoate <=> 3-Hydroxypropanoate. Reaction R09289. No gene is listed for this step.
4) 3-Hydroxypropanoate <=> 3-Hydroxypropionyl-CoA. Reaction R09286. No gene is listed for this step.
5) 3-Hydroxypropionyl-CoA <=> Propenoyl-CoA. 3-Hydroxypropionyl-CoA <=> Propenoyl-CoA + H2O (R03045, EC 4.2.1.17). Catalysed by 3-hydroxyacyl-CoA dehydrogenase / enoyl-CoA hydratase / 3-hydroxybutyryl-CoA epimerase: fadJ.
6) Propenoyl-CoA <=> Propanoyl-CoA. Reaction R00919. No gene is listed for this step.
7) Propanoyl-CoA <=> (S)-Methylmalonyl-CoA. Reaction R01859 (accC1, OA238_c05940), as in step 12 of module M00373.
8) (S)-Methylmalonyl-CoA <=> (R)-Methylmalonyl-CoA. Reaction R02765 (OA238_c33680), as in step 13 of module M00373.
9) (R)-Methylmalonyl-CoA <=> Succinyl-CoA. Reaction R00833 (mutB2), as in step 14 of module M00373.
10) Succinyl-CoA <=> Succinate. Reaction R00406. No gene is listed for this step.
11) Succinate <=> Fumarate. Reaction R02164 (sdhA, sdhB, sdhC, sdhD), as in step 8 of module M00009.
12) Fumarate <=> (S)-Malate. Reaction R01082 (fumC), as in step 9 of module M00009.
13) (S)-Malate <=> L-Malyl-CoA. Reaction R00406. No gene is listed for this step.
14) L-Malyl-CoA <=> Acetyl-CoA + Glyoxylate. Reaction R00473 (OA238_c37200), as in step 10 of module M00373.
15) From the product of step 6: Propanoyl-CoA <=> L-erythro-3-Methylmalyl-CoA. Reaction R00934 (OA238_c37200), as in step 9 of module M00373.
16) L-erythro-3-Methylmalyl-CoA <=> 2-Methylfumaryl-CoA. Reaction R05076 (OA238_c04280), as in step 8 of module M00373.
17) 2-Methylfumaryl-CoA <=> 3-Methylfumaryl-CoA. Reaction R09283. No gene is listed for this step.
18) 3-Methylfumaryl-CoA <=> (3S)-Citramalyl-CoA. 3-Methylfumaryl-CoA + H2O <=> (3S)-Citramalyl-CoA (R09282, EC 4.2.1.153). Catalysed by 3-methylfumaryl-CoA hydratase: OA238_c01680.
19) (3S)-Citramalyl-CoA <=> Acetyl-CoA + Pyruvate (R00237, EC 4.1.3.25). Catalysed by malyl-CoA/(S)-citramalyl-CoA lyase: OA238_c37200.

Reductive pentose phosphate cycle (Calvin cycle) (module M00165, partly present)
1) CO2 + D-Ribulose 1,5-bisphosphate <=> 3-Phospho-D-glycerate. Reaction R00024. No gene is listed for this step.
2) 3-Phospho-D-glycerate <=> 3-Phospho-D-glyceroyl phosphate. Reaction R01512 (pgk), as in step 4 of module M00003.
3) 3-Phospho-D-glyceroyl phosphate <=> D-Glyceraldehyde 3-phosphate. Reaction R01061 (gapA2, gapB), as in step 5 of module M00003.
4) D-Glyceraldehyde 3-phosphate <=> Glycerone phosphate. Reaction R01015 (tpiA1), as in step 6 of module M00003.
5) D-Glyceraldehyde 3-phosphate + Glycerone phosphate <=> D-Fructose 1,6-bisphosphate. Reaction R01068 (fda, OA238_c00440, OA238_c34910, OA238_c42180, OA238_c43190), as in step 7 of module M00003.
6) D-Fructose 1,6-bisphosphate <=> D-Fructose 6-phosphate. Reaction R00762 (fbp3, fbp1, fbp2, glpX), as in step 8 of module M00003.
7) D-Fructose 6-phosphate + D-Glyceraldehyde 3-phosphate <=> D-Erythrose 4-phosphate + D-Xylulose 5-phosphate. Reaction R01067 (tktA), as in step 8 of module M00004.
8) D-Erythrose 4-phosphate + Glycerone phosphate <=> Sedoheptulose 1,7-bisphosphate. Sedoheptulose 1,7-bisphosphate <=> Glycerone phosphate + D-Erythrose 4-phosphate (R01829, EC 4.1.2.13). Catalysed by fructose-bisphosphate aldolase, class I: fda; fructose-bisphosphate aldolase, class II: OA238_c00440, OA238_c34910, OA238_c42180, OA238_c43190.
9) From the product of step 7: D-Erythrose 4-phosphate + D-Fructose 6-phosphate <=> Sedoheptulose 7-phosphate + D-Glyceraldehyde 3-phosphate. Reaction R08575 (OA238_c32130), as in step 7 of module M00004.
10) From the product of step 8: Sedoheptulose 1,7-bisphosphate <=> Sedoheptulose 7-phosphate. Sedoheptulose 1,7-bisphosphate + H2O <=> Sedoheptulose 7-phosphate + Orthophosphate (R01845, EC 3.1.3.11, 3.1.3.37). Catalysed by fructose-1,6-bisphosphatase I / sedoheptulose-1,7-bisphosphatase: fbp3; fructose-1,6-bisphosphatase II / sedoheptulose-1,7-bisphosphatase: glpX.
11) Sedoheptulose 7-phosphate + D-Glyceraldehyde 3-phosphate <=> D-Ribose 5-phosphate + D-Xylulose 5-phosphate. Reaction R01641 (tktA), as in step 6 of module M00004.
12) D-Ribose 5-phosphate <=> D-Ribulose 5-phosphate. Reaction R01056 (rpiA), as in step 5 of module M00004.
13) From the product of step 11: D-Xylulose 5-phosphate <=> D-Ribulose 5-phosphate. Reaction R01529 (cfxE), as in step 4 of module M00004.
14) D-Ribulose 5-phosphate <=> D-Ribulose 1,5-bisphosphate. Reaction R01523. No gene is listed for this step.

Tetrahydrofolate biosynthesis, GTP => THF (module M00126, partly present)
1) GTP <=> Formamidopyrimidine nucleoside triphosphate. GTP + H2O <=> Formamidopyrimidine nucleoside triphosphate (R00428, EC 3.5.4.16). Catalysed by GTP cyclohydrolase IB: OA238_c27120.
2) Formamidopyrimidine nucleoside triphosphate <=> 2,5-Diaminopyrimidine nucleoside triphosphate. Formamidopyrimidine nucleoside triphosphate + H2O <=> 2,5-Diaminopyrimidine nucleoside triphosphate + Formate (R05046, EC 3.5.4.16). Catalysed by GTP cyclohydrolase IB: OA238_c27120.
3) 2,5-Diaminopyrimidine nucleoside triphosphate <=> 2,5-Diamino-6-(5'-triphosphoryl-3',4'-trihydroxy-2'-oxopentyl)-amino-4-oxopyrimidine (R05048, EC 3.5.4.16). Catalysed by GTP cyclohydrolase IB: OA238_c27120.
4) 2,5-Diamino-6-(5'-triphosphoryl-3',4'-trihydroxy-2'-oxopentyl)-amino-4-oxopyrimidine <=> 7,8-Dihydroneopterin 3'-triphosphate. 7,8-Dihydroneopterin 3'-triphosphate + H2O <=> 2,5-Diamino-6-(5'-triphosphoryl-3',4'-trihydroxy-2'-oxopentyl)-amino-4-oxopyrimidine (R04639, EC 3.5.4.16). Catalysed by GTP cyclohydrolase IB: OA238_c27120.
5) 7,8-Dihydroneopterin 3'-triphosphate <=> Dihydroneopterin phosphate. Reaction R04638. No gene is listed for this step.
6) Dihydroneopterin phosphate <=> 7,8-Dihydroneopterin. Reaction R04621. No gene is listed for this step.
7) 7,8-Dihydroneopterin <=> 6-(Hydroxymethyl)-7,8-dihydropterin. 7,8-Dihydroneopterin <=> Glycolaldehyde + 6-(Hydroxymethyl)-7,8-dihydropterin (R03504, EC 4.1.2.25). Catalysed by 7,8-dihydroneopterin aldolase/epimerase/oxygenase: OA238_c27030.
8) 6-(Hydroxymethyl)-7,8-dihydropterin <=> 6-Hydroxymethyl-7,8-dihydropterin diphosphate. ATP + 6-(Hydroxymethyl)-7,8-dihydropterin <=> AMP + 6-Hydroxymethyl-7,8-dihydropterin diphosphate (R03503, EC 2.7.6.3). Catalysed by 2-amino-4-hydroxy-6-hydroxymethyldihydropteridine diphosphokinase: OA238_c02090.
9) From the product of step 7: 6-(Hydroxymethyl)-7,8-dihydropterin <=> Dihydropteroate. 6-(Hydroxymethyl)-7,8-dihydropterin + 4-Aminobenzoate <=> Dihydropteroate + H2O (R03066, EC 2.5.1.15). Catalysed by dihydropteroate synthase: folP (OA238_c27020).
10) From the product of step 8: 6-Hydroxymethyl-7,8-dihydropterin diphosphate <=> Dihydropteroate. 6-Hydroxymethyl-7,8-dihydropterin diphosphate + 4-Aminobenzoate <=> Diphosphate + Dihydropteroate (R03067, EC 2.5.1.15). Catalysed by dihydropteroate synthase: folP.
11) Dihydropteroate <=> Dihydrofolate. ATP + Dihydropteroate + L-Glutamate <=> ADP + Orthophosphate + Dihydrofolate (R02237, EC 6.3.2.12, 6.3.2.17). Catalysed by dihydrofolate synthase / folylpolyglutamate synthase: OA238_c01240.
12) Dihydrofolate <=> Tetrahydrofolate. Reaction R00936 or R00939. No gene is listed for this step.

Histidine biosynthesis, PRPP => histidine (module M00026, partly present)
1) 5-Phospho-alpha-D-ribose 1-diphosphate <=> 1-(5-Phospho-D-ribosyl)-ATP. 1-(5-Phospho-D-ribosyl)-ATP + Diphosphate <=> ATP + 5-Phospho-alpha-D-ribose 1-diphosphate (R01071, EC 2.4.2.17). Catalysed by ATP phosphoribosyltransferase: hisG (OA238_c05100); ATP phosphoribosyltransferase regulatory subunit: hisZ (OA238_c05090).
2) 1-(5-Phospho-D-ribosyl)-ATP <=> Phosphoribosyl-AMP. 1-(5-Phospho-D-ribosyl)-ATP + H2O <=> Phosphoribosyl-AMP + Diphosphate (R04035, EC 3.6.1.31). Catalysed by phosphoribosyl-ATP pyrophosphohydrolase: hisE (OA238_c07540).
3) Phosphoribosyl-AMP <=> 5-(5-Phospho-D-ribosylaminoformimino)-1-(5-phosphoribosyl)-imidazole-4-carboxamide. Phosphoribosyl-AMP + H2O <=> 5-(5-Phospho-D-ribosylaminoformimino)-1-(5-phosphoribosyl)-imidazole-4-carboxamide (R04037, EC 3.5.4.19). Catalysed by phosphoribosyl-AMP cyclohydrolase: hisL (OA238_c21380).
4) 5-(5-Phospho-D-ribosylaminoformimino)-1-(5-phosphoribosyl)-imidazole-4-carboxamide <=> N-(5'-Phospho-D-1'-ribulosylformimino)-5-amino-1-(5''-phospho-D-ribosyl)-4-imidazolecarboxamide (R04640, EC 5.3.1.16). Catalysed by phosphoribosylformimino-5-aminoimidazole carboxamide ribotide isomerase: hisA1 (OA238_c07570), hisA2 (OA238_c17430), hisA3 (OA238_c18460).
